One subsystem of 997 (emmaatlls/git_repository_emma), a genome-scale metabolic model of an organism or community that the file does not name: 17 reactions and 7 genes.
The model file names no subsystems; reactions are grouped by the subsystem or pathway that their identifiers have in BiGG, VMH, KEGG or MetaCyc, so a group may be only a fragment of its pathway.

- (S)-2-Acetolactate + Thiamine diphosphate <=> Hydroxy ethyl Thiamin diphosphate + Pyruvate in the cytosol. Acetolactate synthase (EC 2.2.1.6), no gene assigned.
- O-Acetyl-L-serine + Reduced thioredoxin + Thiosulfate => Acetate + L-Cysteine + Sulfite + Oxidized thioredoxin + H+ in the cytosol. O3-Acetyl-L-serine acetate-lyase (adding hydrogen sulfide), encoded by HOBPFJ_02301.
- Gly asn L + H2O <=> L-Asparagine + Glycine in the cytosol. Aminopeptidase, encoded by HOBPFJ_03552.
- Gly asp L + H2O <=> L-Aspartate + Glycine in the cytosol. Aminopeptidase, encoded by HOBPFJ_03552.
- Ala L asp L + H2O <=> L-Alanine + L-Aspartate in the cytosol. Aminopeptidase, encoded by HOBPFJ_03552.
- H2O + H+ + Met L ala L C8H16N2O3S <=> L-Alanine + L-Methionine in the cytosol. Aminopeptidase, encoded by HOBPFJ_03552.
- Ala L glu L + H2O <=> L-Alanine + L-Glutamate in the cytosol. Aminopeptidase, encoded by HOBPFJ_03552.
- Gly glu L + H2O <=> L-Glutamate + Glycine in the cytosol. Aminopeptidase, encoded by HOBPFJ_03552.
- N2-Acetyl-L-ornithine + L-Glutamate <=> N-Acetyl-L-glutamate + Ornithine in the cytosol. Ornithine transacetylase (EC 2.3.1.35), no gene assigned.
- Ornithine => Ammonium + L-Proline in the cytosol. Ornithine cyclodeaminase, encoded by HOBPFJ_01080.
- Gly pro L C7H12N2O3 + H2O => Glycine + H+ + L-Proline in the cytosol. Aminopeptidase, encoded by HOBPFJ_03552.
- L-Aspartate 4-semialdehyde + H+ + NADPH + Putrescine => Carboxyspermidine + H2O + NADP+ in the cytosol. Carboxyspermidine dehydrogenase (EC 1.5.1.43), encoded by HOBPFJ_00563.
- Carboxyspermidine + H+ => CO2 + Spermidine in the cytosol. Carboxynorspermidine decarboxylase (EC 4.1.1.96), encoded by HOBPFJ_00564.
- L-Glutamate 5-semialdehyde + H2O + NAD+ => L-Glutamate + 2 H+ + NADH in the cytosol. PUTA3 (EC 1.2.1.88, 1.5.1.12), encoded by HOBPFJ_04254.
- L-Homoserine + O-Phospho-L-serine => O-Phospho-L-homoserine + L-Serine in the cytosol. Phosphoserine:homoserine phosphotransferase, encoded by HOBPFJ_04060.
- H2O + L-Threonine O-3-phosphate <=> Phosphate + L-Threonine in the cytosol. Phospho-threonine phosphatase, no gene assigned.
- O-Phospho-L-serine + L-Threonine => L-Serine + L-Threonine O-3-phosphate in the cytosol. Threonine phosphotransferase, encoded by HOBPFJ_04060.

Genes: HOBPFJ_02301, HOBPFJ_03552, HOBPFJ_00564, HOBPFJ_00563, HOBPFJ_01080, HOBPFJ_04254, HOBPFJ_04060

Subsystem: Amino Acid Metabolism